Pathway: Bacterial chemotaxis - Chryseobacterium sp.
KEGG pathway chra02030
Organism: Chryseobacterium sp. (Prokaryotes > Bacteria > Bacteroidota > Chryseobacterium)
Projected from a reference pathway through KEGG orthologs, so not all of it need apply to this organism.
Only part of this genome's gene assignments is listed here.
Class: Cellular Processes > Cell motility

## Genes
* F7R58_07680: protein-glutamate O-methyltransferase CheR [K00575; EC 2.1.1.80]
* F7R58_07685: chemotaxis protein CheB [K03412; EC 3.1.1.61, 3.5.1.44]
